Transport in an organism or community that the file does not name
Subsystem of FNEB7-bin-3 (celawson87/reverseEcology), a genome-scale metabolic model of an organism or community that the file does not name. It holds 6 reactions and 25 genes.
The model file names no subsystems; reactions are grouped by the subsystem or pathway that their identifiers have in BiGG, VMH, KEGG or MetaCyc, so a group may be only a fragment of its pathway.

reaction | equation | compartment | EC | gene rule | PMID
rxn10118_c: hydrogenase (ubiquinone-8: 2 protons) | 2 H+ [cytosol] + H2 [cytosol] + Ubiquinone-8 [cytosol] -> 2 H+ [extracellular] + Ubiquinol-8 [cytosol] | several | 1.18.99.1 | FNEB7-bin-3_CDS_6801 and FNEB7-bin-3_CDS_6797 | -
rxn10125_c: NAD(P) transhydrogenase | NADH [cytosol] + NADP [cytosol] + 2 H+ [extracellular] <-> NAD [cytosol] + NADPH [cytosol] + 2 H+ [cytosol] | several | 1.6.1.1 | (FNEB7-bin-3_CDS_5050 and (FNEB7-bin-3_CDS_5051 or FNEB7-bin-3_CDS_4280)) or (FNEB7-bin-3_CDS_6269 or FNEB7-bin-3_CDS_4876) | -
rxn10113_c: cytochrome oxidase bo3 (ubiquinol-8: 2.5 protons) | 0.5 O2 [cytosol] + 2.5 H+ [cytosol] + Ubiquinol-8 [cytosol] -> H2O [cytosol] + 2.5 H+ [extracellular] + Ubiquinone-8 [cytosol] | several | - | FNEB7-bin-3_CDS_3980 | -
rxn10122_c: NADH dehydrogenase (ubiquinone-8 & 3.5 protons) | NADH [cytosol] + 4.5 H+ [cytosol] + Ubiquinone-8 [cytosol] <-> NAD [cytosol] + 3.5 H+ [extracellular] + Ubiquinol-8 [cytosol] | several | 1.6.5.3 | FNEB7-bin-3_CDS_7244 and FNEB7-bin-3_CDS_7243 and FNEB7-bin-3_CDS_7247 and FNEB7-bin-3_CDS_7252 and FNEB7-bin-3_CDS_7254 and FNEB7-bin-3_CDS_7250 and FNEB7-bin-3_CDS_7245 and FNEB7-bin-3_CDS_7253 and FNEB7-bin-3_CDS_7249 and FNEB7-bin-3_CDS_7246 and FNEB7-bin-3_CDS_7248 and FNEB7-bin-3_CDS_5267 and FNEB7-bin-3_CDS_5268 and FNEB7-bin-3_CDS_7251 | -
rxn10806_c: cytochrome oxidase bd (menaquinol-8: 2 protons) | 0.5 O2 [cytosol] + 2 H+ [cytosol] + Menaquinol 8 [cytosol] -> H2O [cytosol] + 2 H+ [extracellular] + Menaquinone 8 [cytosol] | several | - | FNEB7-bin-3_CDS_3980 | -
rxn10043_c: cytochrome-c oxidase (H+/e- = 2) | 0.5 O2 [cytosol] + 6 H+ [cytosol] + 2 Cytochrome c2+ [cytosol] <-> H2O [cytosol] + 4 H+ [extracellular] + 2 Cytochrome c3+ [cytosol] | several | 1.9.3.1 | FNEB7-bin-3_CDS_4880 and FNEB7-bin-3_CDS_4879 and FNEB7-bin-3_CDS_4881 | -

Genes: FNEB7-bin-3_CDS_6801, FNEB7-bin-3_CDS_6797, FNEB7-bin-3_CDS_5050, FNEB7-bin-3_CDS_5051, FNEB7-bin-3_CDS_4280, FNEB7-bin-3_CDS_6269, FNEB7-bin-3_CDS_4876, FNEB7-bin-3_CDS_3980, FNEB7-bin-3_CDS_7244, FNEB7-bin-3_CDS_7243, FNEB7-bin-3_CDS_7247, FNEB7-bin-3_CDS_7252, FNEB7-bin-3_CDS_7254, FNEB7-bin-3_CDS_7250, FNEB7-bin-3_CDS_7245, FNEB7-bin-3_CDS_7253, FNEB7-bin-3_CDS_7249, FNEB7-bin-3_CDS_7246, FNEB7-bin-3_CDS_7248, FNEB7-bin-3_CDS_5267, FNEB7-bin-3_CDS_5268, FNEB7-bin-3_CDS_7251, FNEB7-bin-3_CDS_4880, FNEB7-bin-3_CDS_4879, FNEB7-bin-3_CDS_4881